KBase model GCF_001042595.1: Exchange and demand reactions
Organism: Bifidobacterium dentium JCM 1195 = DSM 20436
85 reactions.

Boundary reactions, extracellular space, leaves the system: Gly-Gln; Amylotriose; GLCN; Gly-Cys; GABA; D-Mannitol; L-methionine R-oxide; Gly-Met; Spermidine; Maltohexaose; gly-asp-L; N-Acetyl-D-glucosamine; Gly-Phe; Thyminose; Thiamin; D-Methionine; Sorbitol; Hg2+; Sucrose; Maltose; Ala-His; Ursin; Cys-Gly; H2S2O3; L-Glutamine; Ala-Gln; L-Valine; Cd2+; BIOT; L-alanylglycine; Ala-Leu; L-Methionine S-oxide; L-Glutamate; GLUM; L-Arabinose; Pb; L-Methionine; CO2; Gly-Tyr; Riboflavin; Galactose; ala-L-asp-L; Gly-Leu; ala-L-glu-L; gly-glu-L; met-L-ala-L; L-Tyrosine; L-Tryptophan; Xylose; L-Leucine; 4-Hydroxy-benzylalcohol; D-Ribose; gly-pro-L; Glycerol; Putrescine; TRHL; L-Proline; Salicin; L-Isoleucine; Dulcose; D-Mannose; L-Phenylalanine; XAN; ala-L-Thr-L; gly-asn-L; D-Fructose.
Boundary reactions, extracellular space, both ways: Ca2+; O2; H+; Sulfate; Cl-; Mn2+; fe3; K+; Co2+; Phosphate; Cu2+; Zn2+; Mg; D-Glucose; NH3; Na+; H2O.
Boundary reactions, cytosol, leaves the system: Biomass; glycogen(n-1).